pyrimidine ribonucleosides degradation in an organism or community that the file does not name
Subsystem of GCA_900537995.1 (dienerlab/2026_strain_course), a genome-scale metabolic model of an organism or community that the file does not name. It holds 8 reactions and 2 genes.

- H2O + H+ + Cytidine -> NH3 + Uridine in the cytosol. Cytidine aminohydrolase (EC 3.5.4.5), no gene assigned.
- Phosphate + Uridine <-> Uracil + Ribose 1-phosphate in the cytosol. Uridine:phosphate alpha-D-ribosyltransferase (EC 2.4.2.2, 2.4.2.4), encoded by LR027880_1_1924.
- Phosphate + Deoxyuridine <-> Uracil + deoxyribose-1-phosphate in the cytosol. deoxyuridine:orthophosphate 2-deoxy-D-ribosyltransferase (EC 2.4.2.2, 2.4.2.4), encoded by LR027880_1_1562 or LR027880_1_1924.
- Phosphate + Cytidine <-> Ribose 1-phosphate + Cytosine in the cytosol. Cytidine:orthophosphate alpha-D-ribosyltransferase (EC 2.4.2.2, 2.4.2.4), encoded by LR027880_1_1924.
- Ribose 1-phosphate + 5-FU <-> Phosphate + 5-Fluorouridine in the cytosol. 5-fluorouridine:phosphate alpha-D-ribosyltransferase (EC 2.4.2.3, 2.4.2.2), encoded by LR027880_1_1924.
- Phosphate + N-D-Ribosylpyrimidine -> H+ + Ribose 1-phosphate + Pyrimidine in the cytosol. Pyrimidine-nucleoside:orthophosphate alpha-D-ribosyltransferase (EC 2.4.2.2, 2.4.2.4), encoded by LR027880_1_1924.
- H2O + H+ + Deoxycytidine -> NH3 + Deoxyuridine in the cytosol. Deoxycytidine aminohydrolase (EC 3.5.4.5), no gene assigned.
- H2O + H+ + 5'-Deoxy-5-fluorocytidine -> NH3 + Doxifluridine in the cytosol. 5'-deoxy-5-fluorocytidine aminohydrolase (EC 3.5.4.5), no gene assigned.

Genes: LR027880_1_1924, LR027880_1_1562